Lysine degradation in Bordetella bronchiseptica (strain ATCC BAA-588 / NCTC 13252 / RB50)
Subsystem of Path2Models BMID000000141577, a genome-scale metabolic model of Bordetella bronchiseptica (strain ATCC BAA-588 / NCTC 13252 / RB50). It holds 15 reactions and 44 genes.
The model assigns no subsystems; reactions are grouped by the KEGG pathway of their KEGG reaction, so a group may be only a fragment of its pathway. Arrows are two-way because the pipeline did not curate directions.

1. (S)-3-Hydroxybutanoyl-CoA hydro-lyase, EC 4.2.1.-, 4.2.1.116, 4.2.1.17, 4.2.1.55
   H2O + crotonoyl-CoA(4-) <=> (S)-3-hydroxybutanoyl-CoA(4-)  (intracellular)
   Genes: BB0763 or BB1124 or BB1794 or BB4589 or BB4614 or BB4306
   KEGG R03026

2. (S)-3-Hydroxybutanoyl-CoA:NAD+ oxidoreductase, EC 1.1.1.157, 1.1.1.211, 1.1.1.35
   H(+) + NADH(2-) + acetoacetyl-CoA(4-) <=> (S)-3-hydroxybutanoyl-CoA(4-) + NAD(+)  (intracellular)
   Genes: BB1792 or BB1794 or BB4805 or BB0418 or BB1500 or BB2438 or BB4583
   KEGG R01975

3. 4-Trimethylammoniobutanal:NAD+ 1-oxidoreductase, EC 1.2.1.3, 1.2.1.47
   H2O + NAD(+) + 4-trimethylammoniobutanal <=> 2 H(+) + NADH(2-) + 4-(trimethylammonio)butanoate  (intracellular)
   Genes: BB0651 or BB0677 or BB0744 or BB1563 or BB2388 or BB4643 or BB4965
   KEGG R03283

4. Butanoyl-CoA:(acceptor) 2,3-oxidoreductase, EC 1.3.1.44, 1.3.8.1, 1.3.99.2
   H(+) + NADH(2-) + crotonoyl-CoA(4-) <=> butanoyl-CoA + NAD(+)  (intracellular)
   Genes: BB0581 or BB0591 or BB0619 or BB1796 or BB3131 or BB4414 or BB4702
   KEGG R01171

5. L-erythro-3,5-diaminohexanoate:NAD+ oxidoreductase (deaminating), EC 1.4.1.11, 1.4.1.-
   H(+) + NADH(2-) + NH4(+) + (5S)-5-amino-3-oxohexanoic acid zwitterion <=> (3S,5S)-3,5-diammoniohexanoate + H2O + NAD(+)  (intracellular)
   KEGG R03349

6. (3S)-3,6-Diaminohexanoate 5,6-aminomutase, EC 5.4.3.3
   (3S)-3,6-diammoniohexanoate <=> (3S,5S)-3,5-diammoniohexanoate  (intracellular)
   KEGG R03275

7. Acetyl-CoA:acetyl-CoA C-acetyltransferase, EC 2.3.1.16, 2.3.1.9
   CoA + acetoacetyl-CoA(4-) <=> 2 acetyl-CoA(4-)  (intracellular)
   Genes: BB0546 or BB0614 or BB1795 or BB2774 or BB3140 or BB3364 or BB3547 or BB4250 or BB4804 or BB4947
   KEGG R00238

8. L-2-aminoadipate:2-oxoglutarate aminotransferase, EC 2.6.1.39
   2-oxoglutarate + L-2-aminoadipate <=> 2-oxoadipate(2-) + L-glutamate  (intracellular)
   Genes: BB0100
   KEGG R01939

9. 2-Oxoadipate:lipoamde 2-oxidoreductase(decarboxylating and acceptor-succinylating), EC 1.2.4.2
   2 H(+) + 2-oxoadipate(2-) + Enzyme N6-(lipoyl)lysine <=> CO(2) + [Dihydrolipoyllysine-residue succinyltransferase] S-glutaryldihydrolipoyllysine  (intracellular)
   Genes: BB3669
   KEGG R01940

10. Glutaryl-CoA:dihydrolipoamide S-succinyltransferase, EC 2.3.1.61
   dihydrolipoylprotein + glutaryl-CoA(5-) <=> CoA + [Dihydrolipoyllysine-residue succinyltransferase] S-glutaryldihydrolipoyllysine  (intracellular)
   Genes: BB3668
   KEGG R02571

11. Glutaryl-CoA:(acceptor) 2,3-oxidoreductase (decarboxylating), EC 1.3.8.6, 1.3.99.7
   CO(2) + crotonoyl-CoA(4-) + a reduced electron-transfer flavoprotein <=> Electron-transferring flavoprotein + glutaryl-CoA(5-)  (intracellular)
   Genes: BB0663 or BB1426
   KEGG R02488

12. L-lysine carboxy-lyase (cadaverine-forming), EC 4.1.1.18
   H(+) + L-lysinium(1+) <=> CO(2) + cadaverine  (intracellular)
   Genes: MetaCyc_BB0252_MONOMER
   KEGG R00462

13. D-Lysine:2-oxocarboxylate aminotransferase, EC 2.6.1.21
   a 2-oxocarboxylate + D-lysinium(1+) <=> a D-amino acid + 6-amino-2-oxohexanoic acid zwitterion  (intracellular)
   Genes: BB0169 or BB0333
   KEGG R02851

14. L-3-Aminobutyryl-CoA ammonia-lyase, EC 4.3.1.14
   NH4(+) + crotonoyl-CoA(4-) <=> L-3-aminobutanoyl-CoA(3-)  (intracellular)
   KEGG R03030

15. L-Lysine 2,3-aminomutase, EC 5.4.3.2
   L-lysinium(1+) <=> (3S)-3,6-diammoniohexanoate  (intracellular)
   KEGG R00461